A KEGG organism pathway
Organism: Serratia marcescens subsp. marcescens Db11 (Prokaryotes > Bacteria > Enterobacteria > Serratia)
Derived from the reference map by orthology, which does not show that the pathway is active here.

## Reactions
* Benzoyl phosphate => Benzoate. Benzoyl phosphate + H2O <=> Benzoate + Orthophosphate (R01421, EC 3.6.1.7). Catalysed by acylphosphatase: SMDB11_1048.
* Phenol => 4-Hydroxybenzoate. 4-Hydroxybenzoate <=> Phenol + CO2 (R01238, EC 4.1.1.61). Catalysed by flavin prenyltransferase: ubiX (SMDB11_2727).
* Crotonoyl-CoA => (S)-3-Hydroxybutanoyl-CoA. (S)-3-Hydroxybutanoyl-CoA <=> Crotonoyl-CoA + H2O (R03026, EC 4.2.1.17). Catalysed by enoyl-CoA hydratase: paaF (SMDB11_2351).

## Compounds on the reference map, across all species
Catechol; Anthranilate; Phenol; 4-Hydroxybenzoate; Benzoate; 2,3-Dihydroxybenzoate; 3,4-Dihydroxybenzoate; Benzaldehyde; Aniline; p-Benzoquinone; Benzoyl-CoA; Hydroquinone; 4-Aminobenzoate; 3-Hydroxyanthranilate; 4-Hydroxybenzaldehyde; 4-Hydroxy-3-methoxy-benzaldehyde; 4-Nitrophenol; Crotonoyl-CoA; 1,2,3-Trihydroxybenzene; (S)-3-Hydroxybutanoyl-CoA; Gallate; o-Methoxyphenol; (R)-Mandelate; (S)-Mandelate; 2-Aminophenol; alpha-Oxo-benzeneacetic acid; Phloroglucinol; 2-Maleylacetate; 4-Nitrocatechol; Anthraniloyl-CoA; 4-Hydroxyaniline; Hydroxylaminobenzene; Phenolic phosphate; Benzene-1,2,4-triol; 4-Hydroxybenzoyl-CoA; (S)-4-Hydroxymandelate; 4-Nitrophenyl phosphate; 4-Hydroxyphenylglyoxylate; 2-Pyrone-4,6-dicarboxylate; 2-Aminomuconate semialdehyde; (1E)-4-Oxobut-1-ene-1,2,4-tricarboxylate; 4-Carboxy-2-hydroxymuconate semialdehyde; 2-Amino-5-oxocyclohex-1-enecarbonyl-CoA; 3-O-Methylgallate; Benzoyl phosphate; Vanillyl alcohol; 4-Aminobenzenesulfonate; Terephthalate; Parathion; Aminoparathion; Paraoxon; Diethylthiophosphoric acid; Diethylphosphoric acid; Vanillate; 4-Carboxy-4'-sulfoazobenzene; 4-Sulfocatechol; 3-Sulfomuconate; 4-Sulfolactone; Dihydrophloroglucinol; Nitrobenzene; Nitrosobenzene; 2-Hydroxy-1,4-benzoquinone; (R)-Mandelamide; 1,4-Cyclohexanedione; Benzonitrile; Benzamide; Syringic acid; 3-Nitrophenol; 3-Hydroxyaminophenol; Aminohydroquinone; Phenylboronic acid; o-Nitrobenzoate; o-Hydroxylaminobenzoate; Cyclopropanecarboxylate; Cyclopropanecarboxyl-CoA; 3-Hydroxy-5-oxohexanoate; 3-Hydroxy-5-oxohexanoyl-CoA; Thiobenzamide; Thiobenzamide S-oxide; Thiobenzamide S,S-dioxide; 5-Carboxyvanillic acid; 4-Carboxy-2-hydroxy-6-methoxy-6-oxohexa-2,4-dienoate; 5,5'-Dehydrodivanillate; 2,2',3-Trihydroxy-3'-methoxy-5,5'-dicarboxybiphenyl; 4-[2-(5-Carboxy-2-hydroxy-3-methoxyphenyl)-2-oxoethylidene]-2-hydroxy-2-pentenedioate; 4-Aminocatechol

Name of this pathway: Aminobenzoate degradation - Serratia marcescens subsp. marcescens Db11
KEGG pathway smac00627
Class: Metabolism > Xenobiotics biodegradation and metabolism

## Related pathways
* Benzoate degradation; Tryptophan metabolism
